One subsystem of EMBL GEMs Anaerobacillus macyae DSM 16346, a genome-scale metabolic model of Anaerobacillus macyae DSM 16346: 13 reactions and 8 genes.
The model file names no subsystems; reactions are grouped by the subsystem or pathway that their identifiers have in BiGG, VMH, KEGG or MetaCyc, so a group may be only a fragment of its pathway.

reaction | equation | compartment | EC | gene rule | PMID
L-alanyl-gamma-L-glutamate peptidase | L-alanine-L-glutamate + H2O -> L-Alanine + L-Glutamate | cytosol | 3.4.13.18 | PQ475_RS13715 [WP_048308990_1] | -
Murein D,D-endopeptidase (murein5px4p) (periplasm) | H2O + Two disacharide linked murein units, pentapeptide crosslinked tetrapeptide (A2pm->D-ala) (middle of chain) -> Two linked disacharide pentapeptide and tetrapeptide murein units (uncrosslinked, middle of chain) | periplasm | - | WP_084006382.1 | -
Murein D,D-endopeptidase (murein4px4px4p) (periplasm) | H2O + Three disacharide linked murein units (tetrapeptide crosslinked tetrapeptide (A2pm->D-ala) & tetrapeptide corsslinked tetrapeptide (A2pm->D-ala)) (middle of chain) -> Three disacharide linked murein units (tetrapeptide crosslinked tetrapeptide (A2pm->D-ala), one uncrosslinked tetrapaptide) (middle of chain) | periplasm | - | WP_084006382.1 | -
Murein lytic transglycosylase (murein4px4p4p) (periplasm) | Three disacharide linked murein units (tetrapeptide crosslinked tetrapeptide (A2pm->D-ala), one uncrosslinked tetrapaptide) (middle of chain) -> N-Acetyl-D-glucosamine(anhydrous)N-Acetylmuramyl-tetrapeptide + Two disacharide linked murein units, tetrapeptide corsslinked tetrapeptide (A2pm->D-ala) (middle of chain) | periplasm | - | PQ475_RS16285 [WP_048312231_1] | -
N-Acetyl-D-glucosamine(anhydrous)N-Acetylmuramyl-tetrapeptide amidase (periplasm) | N-Acetyl-D-glucosamine(anhydrous)N-Acetylmuramyl-tetrapeptide + H2O -> L-alanine-D-glutamate-meso-2,6-diaminoheptanedioate-D-alanine + N-Acetyl-D-glucosamine(anhydrous)N-Acetylmuramic acid | periplasm | - | WP_084006538.1 | -
Tetrapeptide L,D-carboxypeptidase (periplasm) | L-alanine-D-glutamate-meso-2,6-diaminoheptanedioate-D-alanine + H2O -> L-alanine-D-glutamate-meso-2,6-diaminoheptanedioate + D-Alanine | periplasm | - | - | -
Murein D,D-endopeptidase (murein4px4p) (periplasm) | H2O + Two disacharide linked murein units, tetrapeptide corsslinked tetrapeptide (A2pm->D-ala) (middle of chain) -> Two linked disacharide tetrapeptide murein units (uncrosslinked, middle of chain) | periplasm | - | WP_084006382.1 | -
Murein lytic transglycosylase (murein4p4p) (periplasm) | Two linked disacharide tetrapeptide murein units (uncrosslinked, middle of chain) -> 2 N-Acetyl-D-glucosamine(anhydrous)N-Acetylmuramyl-tetrapeptide | periplasm | - | PQ475_RS16285 [WP_048312231_1] | -
Murein L,D-endopeptidase (murein3px3p) (periplasm) | H2O + Two disacharide linked murein units, tripeptide crosslinked tripeptide (A2pm->A2pm) (middle of chain) -> Two linked disacharide tripeptide murein units (uncrosslinked, middle of chain) | periplasm | - | yfmH [WP_048309764_1] or PQ475_RS09255 [WP_048309779_1] or PQ475_RS21615 [WP_048311145_1] or sppA [WP_048312324_1] | -
Murein lytic transglycosylase (murein3p3p) (periplasm) | Two linked disacharide tripeptide murein units (uncrosslinked, middle of chain) -> 2 N-Acetyl-D-glucosamine(anhydrous)N-Acetylmuramyl-tripeptide | periplasm | - | PQ475_RS16285 [WP_048312231_1] | -
N-Acetyl-D-glucosamine(anhydrous)N-Acetylmuramyl-tripeptide amidase (periplasm) | N-Acetyl-D-glucosamine(anhydrous)N-Acetylmuramyl-tripeptide + H2O -> L-alanine-D-glutamate-meso-2,6-diaminoheptanedioate + N-Acetyl-D-glucosamine(anhydrous)N-Acetylmuramic acid | periplasm | - | WP_084006538.1 | -
Murein L,D-endopeptidase (murein5px3p) (periplasm) | H2O + Two disacharide linked murein units, pentapeptide corsslinked tripeptide (A2pm->A2pm) (middle of chain) -> Two linked disacharide pentapeptide and tripeptide murein units (uncrosslinked, middle of chain) | periplasm | - | yfmH [WP_048309764_1] or PQ475_RS09255 [WP_048309779_1] or PQ475_RS21615 [WP_048311145_1] or sppA [WP_048312324_1] | -
Murein lytic transglycosylase (murein4p3p) (periplasm) | Two linked disacharide tetrapeptide and tripeptide murein units (uncrosslinked, middle of chain) -> N-Acetyl-D-glucosamine(anhydrous)N-Acetylmuramyl-tripeptide + N-Acetyl-D-glucosamine(anhydrous)N-Acetylmuramyl-tetrapeptide | periplasm | - | PQ475_RS16285 [WP_048312231_1] | -

Genes: WP_084006538.1, PQ475_RS13715, WP_084006382.1, yfmH, PQ475_RS09255, PQ475_RS21615, sppA, PQ475_RS16285

Subsystem: Murein Recycling